Gut microbiome atlas model msp_0376: Ether lipid metabolism
Organism: [Bacteroides] pectinophilus (metagenomic species pangenome msp_0376)
3 reactions.
The model file names no subsystems; reactions are grouped by the subsystem or pathway that their identifiers have in BiGG, VMH, KEGG or MetaCyc, so a group may be only a fragment of its pathway.

- Acyl-CoA + 1-Alkyl-sn-glycero-3-phosphate -> CoA + 2-Acyl-1-alkyl-sn-glycero-3-phosphate in the cytosol. Acetyl-CoA:1-alkyl-sn-glycero-3-phosphate 2-O-acetyltransferase (EC 2.3.1.51), no gene assigned.
- H2O + Plasmenylethanolamine -> Carboxylic acid + H+ + 1-Alkenylglycerophosphoethanolamine in the cytosol. Plasmenylethanolamine 2-acylhydrolase (EC 3.1.1.4), no gene assigned.
- H2O + 1-Radyl-2-acyl-sn-glycero-3-phosphocholine -> Carboxylic acid + H+ + 1-Alkyl-sn-glycero-3-phosphocholine in the cytosol. Plasmanylcholine 2-acylhydrolase (EC 3.1.1.4), no gene assigned.